Aminoacyl-tRNA biosynthesis in Mycoplasma putrefaciens (strain ATCC 15718 / NCTC 10155 / C30 KS-1 / KS-1)
Subsystem of Path2Models BMID000000141299, a genome-scale metabolic model of Mycoplasma putrefaciens (strain ATCC 15718 / NCTC 10155 / C30 KS-1 / KS-1). It holds 25 reactions and 44 genes.
The model assigns no subsystems; reactions are grouped by the KEGG pathway of their KEGG reaction, so a group may be only a fragment of its pathway. Arrows are two-way because the pipeline did not curate directions.

1. 10-Formyltetrahydrofolate:L-methionyl-tRNA N-formyltransferase, EC 2.1.2.9
   (6S)-5,6,7,8-tetrahydrofolate + N-formylmethionyl-tRNA(fMet) ⇌ 10-formyltetrahydrofolate(2-) + Met-tRNA(Met)  (intracellular)
   Genes: MPUT_0313

2. L-Methionine:tRNAMet ligase (AMP-forming), EC 6.1.1.10
   H(+) + diphosphate(3-) + AMP + Met-tRNA(Met) ⇌ ATP + L-methionine zwitterion + tRNA(Met)  (intracellular)
   Genes: MPUT_0036 or MetaCyc_GJUK_36_MONOMER

3. L-Cysteine:tRNA(Cys) ligase (AMP-forming), EC 6.1.1.16
   H(+) + ATP + L-cysteine zwitterion + tRNA(Cys) ⇌ diphosphate(3-) + AMP + L-cysteinyl-tRNA(Cys)  (intracellular)
   Genes: MPUT_0051 or MetaCyc_GJUK_51_MONOMER

4. L-Isoleucine:tRNA(Ile) ligase (AMP-forming), EC 6.1.1.5
   H(+) + diphosphate(3-) + AMP + L-isoleucyl-tRNA(Ile) ⇌ L-isoleucine zwitterion + ATP + tRNA(Ile)  (intracellular)
   Genes: MPUT_0494 or MetaCyc_GJUK_494_MONOMER

5. L-Asparagine:tRNA(Asn) ligase (AMP-forming), EC 6.1.1.22
   H(+) + diphosphate(3-) + AMP + Asn-tRNA(Asn) ⇌ L-asparagine zwitterion + ATP + tRNA(Asn)  (intracellular)
   Genes: MPUT_0634 or MetaCyc_GJUK_634_MONOMER

6. L-Histidine:tRNA(His) ligase (AMP-forming), EC 6.1.1.21
   H(+) + diphosphate(3-) + AMP + L-histidyl-tRNA(His) ⇌ L-histidine zwitterion + ATP + tRNA(His)  (intracellular)
   Genes: MPUT_0433 or MetaCyc_GJUK_433_MONOMER

7. L-Phenylalanine:tRNA(Ala) ligase (AMP-forming), EC 6.1.1.20
   H(+) + diphosphate(3-) + AMP + L-phenylalanyl-tRNA(Phe) ⇌ ATP + tRNA(Phe) + L-phenylalanine  (intracellular)
   Genes: MPUT_0281 or MPUT_0282 or MetaCyc_GJUK_282_MONOMER or MetaCyc_GJUK_281_MONOMER

8. L-Arginine:tRNA(Arg) ligase (AMP-forming), EC 6.1.1.19
   2 H(+) + diphosphate(3-) + AMP + Arg-tRNA(Arg) ⇌ ATP + L-argininium(1+) + tRNA(Arg)  (intracellular)
   Genes: MPUT_0296 or MetaCyc_GJUK_296_MONOMER

9. glycine:tRNA(Gly) ligase (AMP-forming), EC 6.1.1.14
   H(+) + diphosphate(3-) + AMP + glycyl-tRNA(Gly) ⇌ glycine + ATP + tRNA(Gly)  (intracellular)
   Genes: MPUT_0326 or MetaCyc_GJUK_326_MONOMER

10. L-Aspartate:tRNA(Asp) ligase (AMP-forming), EC 6.1.1.12, 6.1.1.23
   ATP + L-aspartate(1-) + tRNA(Asp) ⇌ diphosphate(3-) + AMP + L-aspartyl-tRNA(Asn)  (intracellular)
   Genes: MPUT_0432 or MetaCyc_GJUK_432_MONOMER

11. Asp-tRNA(Asn):L-glutamine amido-ligase (ADP-forming), EC 6.3.5.6
   H2O + ATP + L-glutamine zwitterion + L-aspartyl-tRNA(Asn) ⇌ 2 H(+) + ADP + L-glutamate + Asn-tRNA(Asn) + phosphate  (intracellular)
   Genes: MPUT_0623 or MPUT_0624 or MPUT_0625

12. Glu-tRNA(Gln):L-glutamine amido-ligase(ADP-forming), EC 6.3.5.7
   H2O + ATP + L-glutamine zwitterion + L-glutamyl-tRNA(Glu) ⇌ 2 H(+) + ADP + L-glutamate + Gln-tRNA(Gln) + phosphate  (intracellular)
   Genes: MPUT_0623 or MPUT_0624 or MPUT_0625

13. L-Glutamine:tRNA(Gln) ligase (AMP-forming), EC 6.1.1.18
   H(+) + diphosphate(3-) + AMP + Gln-tRNA(Gln) ⇌ ATP + L-glutamine zwitterion + tRNA(Gln)  (intracellular)

14. L-Glutamate:tRNA(Gln) ligase (AMP-forming), EC 6.1.1.24
   H(+) + ATP + tRNA(Gln) + L-glutamate ⇌ diphosphate(3-) + AMP + L-glutamyl-tRNA(Glu)  (intracellular)
   Genes: MPUT_0687

15. L-glutamate:tRNA(Glu) ligase (AMP-forming), EC 6.1.1.17, 6.1.1.24
   ATP + L-glutamate + tRNA(Glu) ⇌ diphosphate(3-) + AMP + L-glutamyl-tRNA(Glu)  (intracellular)
   Genes: MPUT_0687 or MetaCyc_GJUK_687_MONOMER

16. L-Serine:tRNA(Ser) ligase (AMP-forming), EC 6.1.1.11
   H(+) + diphosphate(3-) + AMP + L-seryl-tRNA(Ser) ⇌ ATP + L-serine + tRNA(Ser)  (intracellular)
   Genes: MPUT_0021 or MetaCyc_GJUK_21_MONOMER

17. L-serine:tRNASec ligase (AMP-forming), EC 6.1.1.11
   H(+) + ATP + L-serine + tRNA(Sec) ⇌ diphosphate(3-) + AMP + L-seryl-tRNA(Sec)  (intracellular)
   Genes: MPUT_0021 or MetaCyc_GJUK_21_MONOMER

18. L-Valine:tRNAVal ligase (AMP-forming), EC 6.1.1.9
   H(+) + diphosphate(3-) + AMP + L-valyl-tRNA(Val) ⇌ L-valine zwitterion + ATP + tRNA(Val)  (intracellular)
   Genes: MPUT_0424 or MetaCyc_GJUK_424_MONOMER

19. L-Alanine:tRNA(Ala) ligase (AMP-forming), EC 6.1.1.7
   H(+) + diphosphate(3-) + AMP + Ala-tRNA(Ala) ⇌ ATP + L-alanine zwitterion + tRNA(Ala)  (intracellular)
   Genes: MPUT_0650 or MetaCyc_GJUK_650_MONOMER

20. L-Lysine:tRNALys ligase (AMP-forming), EC 6.1.1.6
   H(+) + ATP + L-lysinium(1+) + MNXM95609 ⇌ diphosphate(3-) + AMP + L-lysyl-tRNA(Lys)  (intracellular)
   Genes: MPUT_0040 or MetaCyc_GJUK_40_MONOMER

21. L-Leucine:tRNA(Leu) ligase (AMP-forming), EC 6.1.1.4
   H(+) + diphosphate(3-) + AMP + Leu-tRNA(Leu) ⇌ L-leucine zwitterion + ATP + tRNA(Leu)  (intracellular)
   Genes: MPUT_0176 or MetaCyc_GJUK_176_MONOMER

22. L-Threonine:tRNA(Thr) ligase (AMP-forming), EC 6.1.1.3
   H(+) + diphosphate(3-) + AMP + L-threonyl-tRNA(Thr) ⇌ L-threonine zwitterion + ATP + tRNA(Thr)  (intracellular)
   Genes: MPUT_0563 or MetaCyc_GJUK_563_MONOMER

23. L-Tryptophan -tRNA(Trp) ligase (AMP-forming), EC 6.1.1.2
   H(+) + diphosphate(3-) + AMP + L-tryptophyl-tRNA(Trp) ⇌ ATP + tRNA(Trp) + L-tryptophan zwitterion  (intracellular)
   Genes: MPUT_0539 or MetaCyc_GJUK_539_MONOMER

24. L-Tyrosine:tRNA(Tyr) ligase (AMP-forming), EC 6.1.1.1
   H(+) + diphosphate(3-) + AMP + L-tyrosyl-tRNA(Tyr) ⇌ ATP + L-tyrosine zwitterion + tRNA(Tyr)  (intracellular)
   Genes: MPUT_0195 or MetaCyc_GJUK_195_MONOMER

25. L-proline:tRNA(Pro) ligase (AMP-forming), EC 6.1.1.15
   H(+) + diphosphate(3-) + AMP + L-prolyl-tRNA(Pro) ⇌ L-proline + ATP + tRNA(Pro)  (intracellular)
   Genes: MPUT_0585 or MetaCyc_GJUK_585_MONOMER

Genes: MPUT_0313, MPUT_0494, MetaCyc_GJUK_494_MONOMER, MPUT_0634, MetaCyc_GJUK_634_MONOMER, MPUT_0433, MetaCyc_GJUK_433_MONOMER, MPUT_0281, MPUT_0282, MetaCyc_GJUK_282_MONOMER, MetaCyc_GJUK_281_MONOMER, MPUT_0296, MetaCyc_GJUK_296_MONOMER, MPUT_0051, MetaCyc_GJUK_51_MONOMER, MPUT_0326, MetaCyc_GJUK_326_MONOMER, MPUT_0432, MetaCyc_GJUK_432_MONOMER, MPUT_0021, MetaCyc_GJUK_21_MONOMER, MPUT_0036, MetaCyc_GJUK_36_MONOMER, MPUT_0424, MetaCyc_GJUK_424_MONOMER, MPUT_0650, MetaCyc_GJUK_650_MONOMER, MPUT_0040, MetaCyc_GJUK_40_MONOMER, MPUT_0176, MetaCyc_GJUK_176_MONOMER, MPUT_0563, MetaCyc_GJUK_563_MONOMER, MPUT_0539, MetaCyc_GJUK_539_MONOMER, MPUT_0195, MetaCyc_GJUK_195_MONOMER, MPUT_0585, MetaCyc_GJUK_585_MONOMER, MPUT_0623, MPUT_0624, MPUT_0625, MPUT_0687, MetaCyc_GJUK_687_MONOMER